A KEGG organism pathway
Organism: Amphibacillus xylanus (Prokaryotes > Bacteria > Bacilli > Amphibacillus)
The steps and any description are KEGG's general ones. This genome's genes are matched to them by orthology.

[Reactions]
Catechol => 2-Hydroxymuconate semialdehyde. Catechol + Oxygen <=> 2-Hydroxymuconate semialdehyde (R00816, EC 1.13.11.2). Catalysed by catechol 2,3-dioxygenase: AXY_05410.
2-Hydroxymuconate <=> gamma-Oxalocrotonate (R03966, EC 5.3.2.6). Catalysed by 4-oxalocrotonate tautomerase: AXY_19820.
Acetaldehyde => Acetyl-CoA. Acetaldehyde + CoA + NAD+ <=> Acetyl-CoA + NADH + H+ (R00228, EC 1.2.1.10). Catalysed by acetaldehyde dehydrogenase / alcohol dehydrogenase: adhE (AXY_03010).
4-Methylcatechol => 2-Hydroxy-5-methyl-cis,cis-muconic semialdehyde. 4-Methylcatechol + Oxygen <=> 2-Hydroxy-5-methyl-cis,cis-muconic semialdehyde (R05295, EC 1.13.11.2). Catalysed by catechol 2,3-dioxygenase: AXY_05410.
2-Hydroxy-5-methyl-cis,cis-muconate <=> 2-Oxo-5-methyl-cis-muconate (R05389, EC 5.3.2.6). Catalysed by 4-oxalocrotonate tautomerase: AXY_19820.
2-Carboxy-2,5-dihydro-5-oxofuran-2-acetate => 2-Oxo-2,3-dihydrofuran-5-acetate. 2-Carboxy-2,5-dihydro-5-oxofuran-2-acetate <=> 2-Oxo-2,3-dihydrofuran-5-acetate + CO2 (R03470, EC 4.1.1.44). Catalysed by 4-carboxymuconolactone decarboxylase: AXY_23070.
2,3-Dihydroxytoluene => 2-Hydroxy-6-keto-2,4-heptadienoate. 2,3-Dihydroxytoluene + Oxygen <=> 2-Hydroxy-6-keto-2,4-heptadienoate (R04089, EC 1.13.11.2). Catalysed by catechol 2,3-dioxygenase: AXY_05410.
3-Vinylcatechol => 2-Hydroxy-6-oxoocta-2,4,7-trienoate. 3-Vinylcatechol + Oxygen <=> 2-Hydroxy-6-oxoocta-2,4,7-trienoate (R05404, EC 1.13.11.2). Catalysed by catechol 2,3-dioxygenase: AXY_05410.
1-Hydroxymethylnaphthalene => 1-Naphthaldehyde. 1-Hydroxymethylnaphthalene + NAD+ <=> 1-Naphthaldehyde + NADH + H+ (R06917, EC 1.1.1.1). Catalysed by acetaldehyde dehydrogenase / alcohol dehydrogenase: adhE; alcohol dehydrogenase, propanol-preferring: AXY_05920, adh (AXY_14160).
(2-Naphthyl)methanol => 2-Naphthaldehyde. (2-Naphthyl)methanol + NAD+ <=> 2-Naphthaldehyde + NADH + H+ (R06927, EC 1.1.1.1). Catalysed by acetaldehyde dehydrogenase / alcohol dehydrogenase: adhE; alcohol dehydrogenase, propanol-preferring: AXY_05920, adh.

The pathway described above: Degradation of aromatic compounds - Amphibacillus xylanus
KEGG pathway axl01220
Class: Pathway map
